One subsystem of Oryza_sativa_SEED_model (rtsantos3/RiceMM), a genome-scale metabolic model of Oryza sativa: 5 reactions and 16 genes.
The model file names no subsystems; reactions are grouped by the subsystem or pathway that their identifiers have in BiGG, VMH, KEGG or MetaCyc, so a group may be only a fragment of its pathway.

1. acyl coa transferase (c18:1(c9)), EC 6.2.1.3
   ATP + CoA + Oleate => PPi + AMP + H+ + cis-octadec-9-enoyl-coa  (endoplasmic_Reticulum_0)
   Genes: LOC_Os01g48910.2 or LOC_Os12g04990.1 or LOC_Os11g35400.1 or LOC_Os11g06880.1 or LOC_Os11g04980.1 or LOC_Os01g46750.1 or LOC_Os06g06350.1 or LOC_Os12g07110.1 or LOC_Os05g04170.1 or LOC_Os05g25310.1

2. acyl coa transferase (c18:1(c9)), EC 6.2.1.3
   ATP + CoA + Oleate => PPi + AMP + H+ + cis-octadec-9-enoyl-coa  (peroxisome_0)
   Genes: LOC_Os11g04980.1 or LOC_Os06g06350.1 or LOC_Os12g07110.1 or LOC_Os05g04170.1 or LOC_Os01g46750.1 or LOC_Os05g25310.1 or LOC_Os11g06880.1 or LOC_Os12g04990.1 or LOC_Os01g48910.2 or LOC_Os11g35400.1

3. RXN-7903, EC 1.14.19.2
   O2 + Stearoyl-[acyl-carrier protein] + Reduced-ferredoxins <=> 2 H2O + O-(S-(9Z)-octadecenoylpantetheine-4'-phosphoryl)-L-serine residue + Oxidized-ferredoxins  (stroma_0)
   Genes: LOC_Os01g69080.1 or LOC_Os02g30200.1 or LOC_Os04g31070.1

4. oleoyl acyl carrier protein hydrolase d0, EC 3.1.2.14
   H2O + H+ + O-(S-(9Z)-octadecenoylpantetheine-4'-phosphoryl)-L-serine residue <=> Oleate + ACP  (stroma_0)
   Genes: LOC_Os11g43820.1 or LOC_Os06g05130.1 or LOC_Os09g32760.1

5. acyl coa transferase (c18:1(c9)), EC 6.2.1.3
   ATP + CoA + Oleate => PPi + AMP + H+ + cis-octadec-9-enoyl-coa  (stroma_0)
   Genes: LOC_Os11g06880.1 or LOC_Os12g04990.1 or LOC_Os01g48910.2 or LOC_Os11g35400.1 or LOC_Os05g25310.1 or LOC_Os11g04980.1 or LOC_Os05g04170.1 or LOC_Os12g07110.1 or LOC_Os06g06350.1 or LOC_Os01g46750.1

Genes: LOC_Os11g06880.1, LOC_Os12g04990.1, LOC_Os01g48910.2, LOC_Os11g35400.1, LOC_Os05g25310.1, LOC_Os11g04980.1, LOC_Os05g04170.1, LOC_Os12g07110.1, LOC_Os06g06350.1, LOC_Os01g46750.1, LOC_Os11g43820.1, LOC_Os06g05130.1, LOC_Os09g32760.1, LOC_Os01g69080.1, LOC_Os02g30200.1, LOC_Os04g31070.1

Subsystem: oleate biosynthesis I (plants)